De Novo Triacylglycerol Biosynthesis TG(a-25:0/15:0/i-13:0) (SMP0103426, PW104466)

Organism: Mus musculus
Category: Metabolic
Propagated by homology from PW039773

Description
A triglyceride (TG, triacylglycerol, TAG, or triacylglyceride) is an ester derived from glycerol and three fatty acids. Triglycerides are the main constituents of body fat in humans and other animals, as well as vegetable fat. They are also present in the blood to enable the bidirectional transference of adipose fat and blood glucose from the liver, and are a major component of human skin oils (Wikipedia). De novo biosynthesis of triglycerides is also known as the phosphatidic acid pathway, and it is mainly associated with the liver and adipose tissue. All membrane-localized enzymes are coloured dark green in the image. First, dihydroxyacetone phosphate (or glycerone phosphate) from glycolysis is used by the cytosolic enzyme glycerol-3-phosphate dehydrogenase [NAD(+)] to synthesize sn-glycerol 3-phosphate. Second, the mitochondrial outer membrane enzyme glycerol-3-phosphate acyltransferase esterifies an acyl-group to the sn-1 position of sn-glycerol 3-phosphate to form 1-acyl-sn-glycerol 3-phosphate (lysophosphatidic acid or LPA). The next three steps are localized to the endoplasmic reticulum membrane. The enzyme 1-acyl-sn-glycerol-3-phosphate acyltransferase converts LPA into phosphatidic acid (1,2-diacyl-sn-glycerol 3-phosphate) by esterifying an acyl-group to the sn-2 position of the glycerol backbone. Next, magnesium-dependent phosphatidate phosphatase catalyzes the conversion of phosphatidic acid into diacylglycerol. Last, the enzyme diacylglycerol O-acyltransferase synthesizes triacylglycerol from diacylglycerol and a fatty acyl-CoA.

Steps
1. NADH + Dihydroxyacetone phosphate + Hydrogen Ion => NAD + Glycerol 3-phosphate; catalyst: Glycerol-3-phosphate dehydrogenase [NAD(+)], cytoplasmic (Gpd1)
2. Anteisopentacosanoyl-CoA + Glycerol 3-phosphate => Coenzyme A + LPA(a-25:0/0:0); catalyst: Glycerol-3-phosphate acyltransferase 1, mitochondrial (Gpam)
3. Transport: LPA(a-25:0/0:0) [Mitochondrial Outer Membrane] => LPA(a-25:0/0:0) [Endoplasmic Reticulum Membrane]
4. LPA(a-25:0/0:0) + Pentadecanoyl-CoA => Coenzyme A + PA(a-25:0/15:0); catalyst: 1-acyl-sn-glycerol-3-phosphate acyltransferase beta (Agpat2)
5. PA(a-25:0/15:0) + Water => DG(a-25:0/15:0/0:0) + Phosphate; catalyst: Phosphatidate phosphatase LPIN1 (Lpin1)
6. DG(a-25:0/15:0/0:0) + Isotridecanoyl-CoA => Coenzyme A + TG(a-25:0/15:0/i-13:0); catalyst: Diacylglycerol O-acyltransferase 1 (Dgat1)

Linked pathways
Glycolysis via Dihydroxyacetone phosphate

Proteins
Diacylglycerol O-acyltransferase 1 (Dgat1, Q9Z2A7); Glycerol-3-phosphate acyltransferase 1, mitochondrial (Gpam, Q61586); Phosphatidate phosphatase LPIN1 (Lpin1, Q91ZP3); 1-acyl-sn-glycerol-3-phosphate acyltransferase beta (Agpat2, Q8K3K7); Glycerol-3-phosphate dehydrogenase [NAD(+)], cytoplasmic (Gpd1, P13707)

Metabolites
Anteisopentacosanoyl-CoA; Coenzyme A; DG(a-25:0/15:0/0:0); Dihydroxyacetone phosphate; Glycerol 3-phosphate; Hydrogen Ion; Isotridecanoyl-CoA; LPA(a-25:0/0:0); NAD; NADH; PA(a-25:0/15:0); Pentadecanoyl-CoA; Phosphate; TG(a-25:0/15:0/i-13:0); Water

References
PMID 8944226